1261060.4 (emmamglass/bacterialvaginosis_interactions): D-Glutamine and D-glutamate metabolism
Organism: Gardnerella vaginalis JCP7672
3 reactions and 5 genes.
The model file names no subsystems; reactions are grouped by the subsystem or pathway that their identifiers have in BiGG, VMH, KEGG or MetaCyc, so a group may be only a fragment of its pathway.
The model names genes by KEGG entries, such as gvg:HMPREF0421_20475. These are probably homologs, not this organism's own genes.

reaction | equation | compartment | EC | gene rule | PMID
rxn02286_c: UDP-N-acetylmuramate:L-alanine ligase (ADP-forming) | UDP-MurNAc + ATP + L-Alanine => UDP-N-acetylmuramoyl-L-alanine + ADP + Phosphate + H+ | cytosol | 6.3.2.8 | gvg:HMPREF0421_20475 or ndk:I601_2734 | -
rxn02008_c: UDP-N-acetylmuramoyl-L-alanine:D-glutamate ligase(ADP-forming) | D-Glutamate + UDP-N-acetylmuramoyl-L-alanine + ATP => UDP-N-acetylmuramoyl-L-alanyl-D-glutamate + ADP + Phosphate + H+ | cytosol | 6.3.2.9 | gvg:HMPREF0421_20472 or bsca:BBSC_1826 | -
rxn00193_c: Glutamate Racemase | L-Glutamate <=> D-Glutamate | cytosol | 5.1.1.3 | gvg:HMPREF0421_20490 | -

Genes: gvg:HMPREF0421_20475, ndk:I601_2734, gvg:HMPREF0421_20472, bsca:BBSC_1826, gvg:HMPREF0421_20490